One subsystem of MALME_3M (SysBioChalmers/EnzymeConstrained_humanModels), a genome-scale metabolic model of Homo sapiens: 136 reactions and 129 genes.

reaction | equation | compartment | EC | gene rule | PMID
HMR_1080 | H2O + leukotriene A4 -> leukotriene B4 | cytosol | 3.3.2.6, 3.4.11.6 | LTA4H or RNPEP | 6490615, 2995393
HMR_1100 | leukotriene B4 + NAD+ -> 12-keto-LTB4 + H+ + NADH | cytosol | 1.1.1.184 | DHRS4 or CBR1 or CBR3 | 9862787, 11368003, 9799565
HMR_1119 | 12-keto-LTB4 + GSH <-> 12-oxo-c-LTB3 | cytosol | 2.5.1.18 | GSTO2 or GSTP1 or MGST2 or GSTT2 or GSTZ1 or GSTT2B or GSTM1 or GSTM3 or MGST3 or PTGES or GSTO1 or GSTM4 or GSTA4 or GSTK1 or GSTM2 | 8244977
HMR_1123 | 10,11-dihydro-12R-hydroxy-LTC4 + NADP+ <-> 12-oxo-c-LTB3 + H+ + NADPH | cytosol | 1.1.1.184 | DHRS4 or CBR1 or CBR3 | 8244977
HMR_1228 | 12-keto-LTB4 + H+ + NADH -> 10,11-dihydro-12-oxo-LTB4 + NAD+ | cytosol | 1.3.1.- | PTGR1 or HSD17B12 | 9862787, 8244977
HMR_1231 | 10,11-dihydro-12-oxo-LTB4 + H+ + NADPH -> 10,11-dihydro-LTB4 + NADP+ | cytosol | 1.1.1.184 | DHRS4 or CBR1 or CBR3 | 9862787, 8244977
HMR_1263 | 10,11-dihydro-LTB4-CoA + AMP + PPi <-> 10,11-dihydro-LTB4 + ATP + CoA | cytosol | 6.2.1.3 | ACSL4 or ACSBG1 or ACSL3 or ACSL1 | 9784915
Carbonyl Reductase (NADPH) | 10,11-dihydro-12-epi-LTB4 + NADP+ <-> 10,11-dihydro-12-oxo-LTB4 + H+ + NADPH | cytosol | 1.1.1.184 | DHRS4 or CBR1 or CBR3 | -
Gamma-Glutamyltransferase | H+ + leukotriene C4 -> 5-L-gamma-glutamyl + LTD4 | extracellular | 2.3.2.2 | GGT1 or GGT7 | 6122208
Membrane Dipeptidase | H2O + LTD4 -> glycine + leukotriene E4 | extracellular | 3.4.13.19 | DPEP1 | 3563417, 6293969
HMR_1088 | CoA + H+ + N-acetyl-LTE4 <-> acetyl-CoA + leukotriene E4 | cytosol | 2.3.1.- | ZDHHC6 or HHAT or LPCAT2 or NAT14 or SH3GLB1 or ZDHHC8 or PNPLA3 or NAA10 or PORCN or PLA2G15 or YKT6 or NAT9 or NAA40 or LPCAT3 or NAA50 or NAA60 or LPGAT1 or MBOAT7 or NAT10 or ZDHHC4 or ESCO1 or MBOAT2 or NAT8 or LIPT1 or LPCAT1 or ZDHHC7 or ZDHHC5 or ZDHHC1 or ZDHHC12 or ZDHHC3 or ZDHHC19 or NAT16 or ZDHHC16 or ESCO2 or MBOAT1 or LCLAT1 or NAA20 or ZDHHC24 or ZDHHC14 or ZDHHC21 or LPCAT4 or ZDHHC13 or ZDHHC20 or ZDHHC23 or ZDHHC17 or ZDHHC9 or ZDHHC11 or ZDHHC18 or ZDHHC11B or NAA80 | 9870464, 9755286, 10833489, 9526099
HMR_1091 | CoA + H+ + N-acetyl-LTE4 <-> acetyl-CoA + leukotriene E4 | nucleus | 2.3.1.- | ZDHHC6 or HHAT or LPCAT2 or NAT14 or SH3GLB1 or ZDHHC8 or PNPLA3 or NAA10 or PORCN or PLA2G15 or YKT6 or NAT9 or NAA40 or LPCAT3 or NAA50 or NAA60 or LPGAT1 or MBOAT7 or NAT10 or ZDHHC4 or ESCO1 or MBOAT2 or NAT8 or LIPT1 or LPCAT1 or ZDHHC7 or ZDHHC5 or ZDHHC1 or ZDHHC12 or ZDHHC3 or ZDHHC19 or NAT16 or ZDHHC16 or ESCO2 or MBOAT1 or LCLAT1 or NAA20 or ZDHHC24 or ZDHHC14 or ZDHHC21 or LPCAT4 or ZDHHC13 or ZDHHC20 or ZDHHC23 or ZDHHC17 or ZDHHC9 or ZDHHC11 or ZDHHC18 or ZDHHC11B or NAA80 | 9870464, 9755286, 10833489, 9526099
HMR_1098 | 13,14-dihydro-15-oxo-lipoxin A4 + NADP+ <-> 15-oxo-lipoxin A4 + H+ + NADPH | cytosol | 1.1.1.- | HSD17B14 or HSD3B7 or DHRS2 or HTATIP2 or RDH10 or MDH1B or RDH12 or CBR4 or CTBP1 or RDH13 or BDH2 or HSD11B1L or WWOX or AKR1C1 or ADH5 or HSD17B11 or HSD17B8 or RDH14 | 10837478
HMR_1097 | 15-oxo-lipoxin A4 + H+ + NADH <-> lipoxin A4 + NAD+ | cytosol | 1.1.1.141 | HPGD | -
HMR_1099 | 13,14-dihydro-15-oxo-lipoxin A4 + H+ + NADPH <-> 13,14-dihydro-lipoxin A4 + NADP+ | cytosol | 1.1.1.141 | HPGD | -
HMR_1101 | leukotriene B4 + NAD+ -> 12-keto-LTB4 + H+ + NADH | mitochondria | 1.1.1.184 | DHRS4 or CBR1 or CBR3 | 9862787, 11368003, 9799565
HMR_1120 | 12-keto-LTB4 + GSH <-> 12-oxo-c-LTB3 | mitochondria | 2.5.1.18 | GSTO2 or GSTP1 or MGST2 or GSTT2 or GSTZ1 or GSTT2B or GSTM1 or GSTM3 or MGST3 or PTGES or GSTO1 or GSTM4 or GSTA4 or GSTK1 or GSTM2 | 8244977
HMR_1124 | 10,11-dihydro-12R-hydroxy-LTC4 + NADP+ <-> 12-oxo-c-LTB3 + H+ + NADPH | mitochondria | 1.1.1.184 | DHRS4 or CBR1 or CBR3 | 8244977
HMR_1229 | 12-keto-LTB4 + H+ + NADH -> 10,11-dihydro-12-oxo-LTB4 + NAD+ | mitochondria | 1.3.1.- | PTGR1 or HSD17B12 | 9862787, 8244977
HMR_1232 | 10,11-dihydro-12-oxo-LTB4 + H+ + NADPH -> 10,11-dihydro-LTB4 + NADP+ | mitochondria | 1.1.1.184 | DHRS4 or CBR1 or CBR3 | 9862787, 8244977
HMR_1264 | 10,11-dihydro-LTB4-CoA + AMP + PPi <-> 10,11-dihydro-LTB4 + ATP + CoA | mitochondria | 6.2.1.3 | ACSL4 or ACSBG1 or ACSL3 or ACSL1 | 9784915
HMR_1281 | 10,11-dihydro-12-epi-LTB4 + NADP+ <-> 10,11-dihydro-12-oxo-LTB4 + H+ + NADPH | mitochondria | 1.1.1.184 | DHRS4 or CBR1 or CBR3 | -
Carbonyl Reductase (NADPH) | leukotriene B4 + NADP+ -> 12-keto-LTB4 + H+ + NADPH | mitochondria | 1.1.1.184 | DHRS4 or CBR1 or CBR3 | 7929234, 1326548
HMR_1103 | leukotriene B4 + NAD+ -> 12-keto-LTB4 + H+ + NADH | endoplasmic reticulum | 1.1.1.184 | DHRS4 or CBR1 or CBR3 | 9862787, 11368003, 9799565
HMR_1121 | 12-keto-LTB4 + GSH <-> 12-oxo-c-LTB3 | endoplasmic reticulum | 2.5.1.18 | GSTO2 or GSTP1 or MGST2 or GSTT2 or GSTZ1 or GSTT2B or GSTM1 or GSTM3 or MGST3 or PTGES or GSTO1 or GSTM4 or GSTA4 or GSTK1 or GSTM2 | 8244977
HMR_1105 | leukotriene B4 + NADP+ -> 12-keto-LTB4 + H+ + NADPH | peroxisome | 1.1.1.184 | DHRS4 or CBR1 or CBR3 | 7929234, 1326548
HMR_1122 | 12-keto-LTB4 + GSH <-> 12-oxo-c-LTB3 | peroxisome | 2.5.1.18 | GSTO2 or GSTP1 or MGST2 or GSTT2 or GSTZ1 or GSTT2B or GSTM1 or GSTM3 or MGST3 or PTGES or GSTO1 or GSTM4 or GSTA4 or GSTK1 or GSTM2 | 8244977
HMR_1125 | 10,11-dihydro-12R-hydroxy-LTC4 + NADP+ <-> 12-oxo-c-LTB3 + H+ + NADPH | peroxisome | 1.1.1.184 | DHRS4 or CBR1 or CBR3 | 8244977
HMR_1230 | 12-keto-LTB4 + H+ + NADH -> 10,11-dihydro-12-oxo-LTB4 + NAD+ | peroxisome | 1.3.1.- | PTGR1 or HSD17B12 | 9862787, 8244977
HMR_1233 | 10,11-dihydro-12-oxo-LTB4 + H+ + NADPH -> 10,11-dihydro-LTB4 + NADP+ | peroxisome | 1.1.1.184 | DHRS4 or CBR1 or CBR3 | 9862787, 8244977
HMR_1266 | 10,11-dihydro-LTB4-CoA + AMP + PPi <-> 10,11-dihydro-LTB4 + ATP + CoA | peroxisome | 6.2.1.3 | ACSL4 or ACSBG1 or ACSL3 or ACSL1 | 9784915
HMR_1282 | 10,11-dihydro-12-epi-LTB4 + NADP+ <-> 10,11-dihydro-12-oxo-LTB4 + H+ + NADPH | peroxisome | 1.1.1.184 | DHRS4 or CBR1 or CBR3 | -
HMR_1106 | leukotriene B4 + NAD+ -> 12-keto-LTB4 + H+ + NADH | peroxisome | 1.1.1.184 | DHRS4 or CBR1 or CBR3 | 9862787, 11368003, 9799565
HMR_1116 | 12-oxo-10,11-dihydro-20-COOH-LTB4 + NADP+ <-> 12-oxo-20-carboxy-LTB4 + H+ + NADPH | cytosol | 1.1.1.184 | DHRS4 or CBR1 or CBR3 | 8244977, 9862787
HMR_1117 | 12-oxo-10,11-dihydro-20-COOH-LTB4 + NADP+ <-> 12-oxo-20-carboxy-LTB4 + H+ + NADPH | endoplasmic reticulum | 1.1.1.184 | DHRS4 or CBR1 or CBR3 | 8244977, 9862787
Alcohol Dehydrogenase | 20-OH-LTB4 + NAD+ <-> 20-oxo-LTB4 + H+ + NADH | cytosol | 1.1.1.1 | ADHFE1 or ADH5 | 9862787, 11368003, 9799565
HMR_1132 | 20-COOH-LTB4 + 2 H+ + NADH <-> 20-oxo-LTB4 + H2O + NAD+ | cytosol | 1.2.1.3 | ALDH3A2 or ALDH2 or ALDH1B1 or ALDH9A1 or ALDH7A1 | 9799565, 9862787, 11368003
HMR_1130 | 20-OH-LTB4 + NAD+ <-> 20-oxo-LTB4 + H+ + NADH | mitochondria | 1.1.1.1 | ADHFE1 or ADH5 | 9862787, 11368003, 9799565
HMR_1133 | 20-COOH-LTB4 + 2 H+ + NADH <-> 20-oxo-LTB4 + H2O + NAD+ | mitochondria | 1.2.1.3 | ALDH3A2 or ALDH2 or ALDH1B1 or ALDH9A1 or ALDH7A1 | 9799565, 9862787, 11368003
HMR_1131 | 20-OH-LTB4 + NAD+ <-> 20-oxo-LTB4 + H+ + NADH | endoplasmic reticulum | 1.1.1.1 | ADHFE1 or ADH5 | 9862787, 11368003, 9799565
HMR_1134 | 20-COOH-LTB4 + 2 H+ + NADH <-> 20-oxo-LTB4 + H2O + NAD+ | endoplasmic reticulum | 1.2.1.3 | ALDH3A2 or ALDH2 or ALDH1B1 or ALDH9A1 or ALDH7A1 | 9799565, 9862787, 11368003
HMR_1146 | 5-oxo-6-trans-LTB4 + H+ + NADPH <-> 6-trans-LTB4 + NADP+ | cytosol | 1.1.1.184 | DHRS4 or CBR1 or CBR3 | 9694844
HMR_1147 | 5-oxo-6-trans-LTB4 + H+ + NADPH <-> 6-trans-LTB4 + NADP+ | mitochondria | 1.1.1.184 | DHRS4 or CBR1 or CBR3 | 9694844
HMR_1148 | 5-oxo-6-trans-LTB4 + H+ + NADPH <-> 6-trans-LTB4 + NADP+ | peroxisome | 1.1.1.184 | DHRS4 or CBR1 or CBR3 | 9694844
HMR_1149 | 5-oxo-6-trans-LTB4 + H+ + NADPH <-> 6,7-dihydro-5-oxo-LTB4 + NADP+ | cytosol | - | CYP1B1 or CYP1A1 or CYP2U1 or CYP3A7-CYP3A51P | -
HMR_1153 | 6,7-dihydro-5-oxo-LTB4 + H+ + NADPH <-> 6,7-dihydro-LTB4 + NADP+ | cytosol | 1.14.14.1 | CYP1B1 or CYP1A1 or CYP2U1 or CYP3A7-CYP3A51P | 9694844
HMR_1157 | 5-oxo-12(R)-hydroxy-eicosa-(8E,10E,14Z)-trienoyl-CoA + AMP + PPi <-> 6,7-dihydro-5-oxo-LTB4 + ATP + CoA | cytosol | 6.2.1.3 | ACSL4 or ACSBG1 or ACSL3 or ACSL1 | 9784915
HMR_1150 | 5-oxo-6-trans-LTB4 + H+ + NADPH <-> 6,7-dihydro-5-oxo-LTB4 + NADP+ | mitochondria | - | CYP1B1 or CYP1A1 or CYP2U1 or CYP3A7-CYP3A51P | -
HMR_1154 | 6,7-dihydro-5-oxo-LTB4 + H+ + NADPH <-> 6,7-dihydro-LTB4 + NADP+ | mitochondria | 1.14.14.1 | CYP1B1 or CYP1A1 or CYP2U1 or CYP3A7-CYP3A51P | 9694844
HMR_1158 | 5-oxo-12(R)-hydroxy-eicosa-(8E,10E,14Z)-trienoyl-CoA + AMP + PPi <-> 6,7-dihydro-5-oxo-LTB4 + ATP + CoA | mitochondria | 6.2.1.3 | ACSL4 or ACSBG1 or ACSL3 or ACSL1 | 9784915
HMR_1151 | 5-oxo-6-trans-LTB4 + H+ + NADPH <-> 6,7-dihydro-5-oxo-LTB4 + NADP+ | endoplasmic reticulum | - | CYP1B1 or CYP1A1 or CYP2U1 or CYP3A7-CYP3A51P | -
HMR_1155 | 6,7-dihydro-5-oxo-LTB4 + H+ + NADPH <-> 6,7-dihydro-LTB4 + NADP+ | endoplasmic reticulum | 1.14.14.1 | CYP1B1 or CYP1A1 or CYP2U1 or CYP3A7-CYP3A51P | 9694844
HMR_1159 | 5-oxo-12(R)-hydroxy-eicosa-(8E,10E,14Z)-trienoyl-CoA + AMP + PPi <-> 6,7-dihydro-5-oxo-LTB4 + ATP + CoA | endoplasmic reticulum | 6.2.1.3 | ACSL4 or ACSBG1 or ACSL3 or ACSL1 | 9784915
HMR_1152 | 5-oxo-6-trans-LTB4 + H+ + NADPH <-> 6,7-dihydro-5-oxo-LTB4 + NADP+ | peroxisome | - | CYP1B1 or CYP1A1 or CYP2U1 or CYP3A7-CYP3A51P | -
HMR_1156 | 6,7-dihydro-5-oxo-LTB4 + H+ + NADPH <-> 6,7-dihydro-LTB4 + NADP+ | peroxisome | 1.14.14.1 | CYP1B1 or CYP1A1 or CYP2U1 or CYP3A7-CYP3A51P | 9694844
HMR_1160 | 5-oxo-12(R)-hydroxy-eicosa-(8E,10E,14Z)-trienoyl-CoA + AMP + PPi <-> 6,7-dihydro-5-oxo-LTB4 + ATP + CoA | peroxisome | 6.2.1.3 | ACSL4 or ACSBG1 or ACSL3 or ACSL1 | 9784915
HMR_1161 | 5-oxo-12(R)-hydroxy-eicosa-(8E,10E,14Z)-trienoyl-CoA + O2 -> 5-oxo-12(R)-hydroxy-eicosa-(2E,8E,10E,14Z)-tetraenoyl-CoA + H2O2 | mitochondria | 1.3.3.6 | ACOX3 or ACOX1 | 7649996
HMR_1163 | 5-oxo-12(R)-hydroxy-eicosa-(2E,8E,10E,14Z)-tetraenoyl-CoA + H2O -> 3(S),12(R)-dihydroxy-5-oxo-eicosa-(8E,10E,14Z)-trienoyl-CoA | mitochondria | 4.2.1.17 | HADHA and EHHADH and ECHS1 | 7649996
HMR_1165 | 3(S),12(R)-dihydroxy-5-oxo-eicosa-(8E,10E,14Z)-trienoyl-CoA + NAD+ -> 3,5-dioxo-12(R)-hydroxy-eicosa-(8E,10E,14Z)-trienoyl-CoA + H+ + NADH | mitochondria | 1.1.1.35, 1.1.1.211 | HSD17B10 and HADHA and HADH | 7649996
HMR_1167 | 3,5-dioxo-12(R)-hydroxy-eicosa-(8E,10E,14Z)-trienoyl-CoA + CoA -> 3-oxo-10(R)-hydroxy-octadeca-(6E,8E,12Z)-trienoyl-CoA + acetyl-CoA | mitochondria | 2.3.1.16, 1.1.1.211 | HADHA and HADHB and ACAA2 | 7649996
HMR_1170 | 3-oxo-10(R)-hydroxy-octadeca-(6E,8E,12Z)-trienoyl-CoA + H2O -> 3-oxo-10(R)-hydroxy-octadeca-(6E,8E,12Z)-trienoate + CoA + H+ | mitochondria | 3.1.2.2 | ACOT7 or ACOT2 or ACOT1 | 11673457
HMR_1162 | 5-oxo-12(R)-hydroxy-eicosa-(8E,10E,14Z)-trienoyl-CoA + O2 -> 5-oxo-12(R)-hydroxy-eicosa-(2E,8E,10E,14Z)-tetraenoyl-CoA + H2O2 | peroxisome | 1.3.3.6 | ACOX3 or ACOX1 | 7649996
HMR_1164 | 5-oxo-12(R)-hydroxy-eicosa-(2E,8E,10E,14Z)-tetraenoyl-CoA + H2O -> 3(S),12(R)-dihydroxy-5-oxo-eicosa-(8E,10E,14Z)-trienoyl-CoA | peroxisome | 4.2.1.17 | HADHA and EHHADH and ECI1 and ECI2 | 7649996
HMR_1166 | 3(S),12(R)-dihydroxy-5-oxo-eicosa-(8E,10E,14Z)-trienoyl-CoA + NAD+ -> 3,5-dioxo-12(R)-hydroxy-eicosa-(8E,10E,14Z)-trienoyl-CoA + H+ + NADH | peroxisome | 1.1.1.35, 1.1.1.211 | ACAA1 and EHHADH and HSD17B4 | 7649996
HMR_1168 | 3,5-dioxo-12(R)-hydroxy-eicosa-(8E,10E,14Z)-trienoyl-CoA + CoA -> 3-oxo-10(R)-hydroxy-octadeca-(6E,8E,12Z)-trienoyl-CoA + acetyl-CoA | peroxisome | 2.3.1.16 | ACAA1 and MYO5B | 7649996
HMR_1171 | 3-oxo-10(R)-hydroxy-octadeca-(6E,8E,12Z)-trienoyl-CoA + H2O -> 3-oxo-10(R)-hydroxy-octadeca-(6E,8E,12Z)-trienoate + CoA + H+ | peroxisome | 3.1.2.2 | ACOT7 or ACOT2 or ACOT1 | 11673457
HMR_1190 | 5-oxo-(6E)-12-epi-LTB4 + H+ + NADPH <-> 6-trans-12-epi-LTB4 + NADP+ | cytosol | 1.1.1.184 | DHRS4 or CBR1 or CBR3 | 9694844
HMR_1191 | 5-oxo-(6E)-12-epi-LTB4 + H+ + NADPH <-> 6-trans-12-epi-LTB4 + NADP+ | mitochondria | 1.1.1.184 | DHRS4 or CBR1 or CBR3 | 9694844
HMR_1192 | 5-oxo-(6E)-12-epi-LTB4 + H+ + NADPH <-> 6-trans-12-epi-LTB4 + NADP+ | peroxisome | 1.1.1.184 | DHRS4 or CBR1 or CBR3 | 9694844
HMR_1193 | 5-oxo-(6E)-12-epi-LTB4 + H+ + NADPH <-> 6,7-dihydro-5-oxo-12-epi-LTB4 + NADP+ | cytosol | 1.14.14.1 | CYP1B1 or CYP1A1 or CYP2U1 or CYP3A7-CYP3A51P | 9694844
HMR_1200 | 5-oxo-12(S)-hydroxy-eicosa-(8E,10E,14Z)-trienoyl-CoA + AMP + PPi <-> 6,7-dihydro-5-oxo-12-epi-LTB4 + ATP + CoA | cytosol | 6.2.1.3 | ACSL4 or ACSBG1 or ACSL3 or ACSL1 | 9784915
HMR_1194 | 5-oxo-(6E)-12-epi-LTB4 + H+ + NADPH <-> 6,7-dihydro-5-oxo-12-epi-LTB4 + NADP+ | mitochondria | 1.14.14.1 | CYP1B1 or CYP1A1 or CYP2U1 or CYP3A7-CYP3A51P | 9694844
HMR_1201 | 5-oxo-12(S)-hydroxy-eicosa-(8E,10E,14Z)-trienoyl-CoA + AMP + PPi <-> 6,7-dihydro-5-oxo-12-epi-LTB4 + ATP + CoA | mitochondria | 6.2.1.3 | ACSL4 or ACSBG1 or ACSL3 or ACSL1 | 9784915
HMR_1195 | 5-oxo-(6E)-12-epi-LTB4 + H+ + NADPH <-> 6,7-dihydro-5-oxo-12-epi-LTB4 + NADP+ | endoplasmic reticulum | 1.14.14.1 | CYP1B1 or CYP1A1 or CYP2U1 or CYP3A7-CYP3A51P | 9694844
HMR_1202 | 5-oxo-12(S)-hydroxy-eicosa-(8E,10E,14Z)-trienoyl-CoA + AMP + PPi <-> 6,7-dihydro-5-oxo-12-epi-LTB4 + ATP + CoA | endoplasmic reticulum | 6.2.1.3 | ACSL4 or ACSBG1 or ACSL3 or ACSL1 | 9784915
HMR_1196 | 5-oxo-(6E)-12-epi-LTB4 + H+ + NADPH <-> 6,7-dihydro-5-oxo-12-epi-LTB4 + NADP+ | peroxisome | 1.14.14.1 | CYP1B1 or CYP1A1 or CYP2U1 or CYP3A7-CYP3A51P | 9694844
HMR_1203 | 5-oxo-12(S)-hydroxy-eicosa-(8E,10E,14Z)-trienoyl-CoA + AMP + PPi <-> 6,7-dihydro-5-oxo-12-epi-LTB4 + ATP + CoA | peroxisome | 6.2.1.3 | ACSL4 or ACSBG1 or ACSL3 or ACSL1 | 9784915
HMR_1204 | 5-oxo-12(S)-hydroxy-eicosa-(8E,10E,14Z)-trienoyl-CoA + O2 -> 5-oxo-12(S)-hydroxy-eicosa-(2E,8E,10E,14Z)-tetraenoyl-CoA + H2O2 | mitochondria | 1.3.3.6 | ACOX3 or ACOX1 | 7649996
HMR_1206 | 5-oxo-12(S)-hydroxy-eicosa-(2E,8E,10E,14Z)-tetraenoyl-CoA + H2O -> 3(S),12(S)-dihydroxy-5-oxo-eicosa-(8E,10E,14Z)-trienoyl-CoA | mitochondria | 4.2.1.17 | HADHA and EHHADH and ECHS1 | 7649996
HMR_1208 | 3(S),12(S)-dihydroxy-5-oxo-eicosa-(8E,10E,14Z)-trienoyl-CoA + NAD+ -> 3,5-dioxo-12(S)-hydroxy-eicosa-(8E,10E,14Z)-trienoyl-CoA + H+ + NADH | mitochondria | 1.1.1.35, 1.1.1.211 | HSD17B10 and HADHA and HADH | 7649996
HMR_1210 | 3,5-dioxo-12(S)-hydroxy-eicosa-(8E,10E,14Z)-trienoyl-CoA + CoA -> 3-oxo-10(S)-hydroxy-octadeca-(6E,8E,12Z)-trienoyl-CoA + acetyl-CoA | mitochondria | 2.3.1.16, 1.1.1.211 | HADHA and HADHB and ACAA2 | 7649996
HMR_1212 | 3-oxo-10(S)-hydroxy-octadeca-(6E,8E,12Z)-trienoyl-CoA + H2O -> 3-oxo-10(S)-hydroxy-octadeca-(6E,8E,12Z)-trienoate + CoA + H+ | mitochondria | 3.1.2.2 | ACOT7 or ACOT2 or ACOT1 | 11673457
HMR_1205 | 5-oxo-12(S)-hydroxy-eicosa-(8E,10E,14Z)-trienoyl-CoA + O2 -> 5-oxo-12(S)-hydroxy-eicosa-(2E,8E,10E,14Z)-tetraenoyl-CoA + H2O2 | peroxisome | 1.3.3.6 | ACOX3 or ACOX1 | 7649996
HMR_1207 | 5-oxo-12(S)-hydroxy-eicosa-(2E,8E,10E,14Z)-tetraenoyl-CoA + H2O -> 3(S),12(S)-dihydroxy-5-oxo-eicosa-(8E,10E,14Z)-trienoyl-CoA | peroxisome | 4.2.1.17 | HADHA and EHHADH and ECI1 and ECI2 | 7649996
HMR_1209 | 3(S),12(S)-dihydroxy-5-oxo-eicosa-(8E,10E,14Z)-trienoyl-CoA + NAD+ -> 3,5-dioxo-12(S)-hydroxy-eicosa-(8E,10E,14Z)-trienoyl-CoA + H+ + NADH | peroxisome | 1.1.1.35, 1.1.1.211 | ACAA1 and EHHADH and HSD17B4 | 7649996
HMR_1211 | 3,5-dioxo-12(S)-hydroxy-eicosa-(8E,10E,14Z)-trienoyl-CoA + CoA -> 3-oxo-10(S)-hydroxy-octadeca-(6E,8E,12Z)-trienoyl-CoA + acetyl-CoA | peroxisome | 2.3.1.16 | ACAA1 and MYO5B | 7649996
HMR_1213 | 3-oxo-10(S)-hydroxy-octadeca-(6E,8E,12Z)-trienoyl-CoA + H2O -> 3-oxo-10(S)-hydroxy-octadeca-(6E,8E,12Z)-trienoate + CoA + H+ | peroxisome | 3.1.2.2 | ACOT7 or ACOT2 or ACOT1 | 11673457
HMR_1236 | 20-OH-10,11-dihydro-LTB4 + H+ + NADPH + O2 -> 10,11-dihydro-20-dihydroxy-LTB4 + H2O + NADP+ | cytosol | 1.14.13.30 | CYP4F11 | 9862787, 8244977
HMR_1238 | 10,11-dihydro-20-dihydroxy-LTB4 + H+ + NADPH + O2 -> 10,11-dihydro-20-trihydroxy-LTB4 + H2O + NADP+ | cytosol | 1.14.13.30 | CYP4F11 | 9862787, 8244977
HMR_1241 | 10,11-dihydro-20-trihydroxy-LTB4 <-> 20-COOH-10,11-dihydro-LTB4 + H+ + H2O | cytosol | - | - | -
HMR_1244 | 20-COOH-10,11-dihydro-LTB4 + NADP+ -> 20-COOH-LTB4 + H+ + NADPH | cytosol | 1.1.1.184 | DHRS4 or CBR1 or CBR3 | 9862787, 8847485
HMR_1248 | 20-COOH-LTB4 + ATP + CoA <-> 20-CoA-20-oxo-LTB4 + AMP + PPi | cytosol | 6.2.1.3 | ACSL4 or ACSBG1 or ACSL3 or ACSL1 | 9784915
HMR_1245 | 20-COOH-10,11-dihydro-LTB4 + NADP+ -> 20-COOH-LTB4 + H+ + NADPH | mitochondria | 1.1.1.184 | DHRS4 or CBR1 or CBR3 | 9862787, 8847485
HMR_1249 | 20-COOH-LTB4 + ATP + CoA <-> 20-CoA-20-oxo-LTB4 + AMP + PPi | mitochondria | 6.2.1.3 | ACSL4 or ACSBG1 or ACSL3 or ACSL1 | 9784915
HMR_1253 | 20-CoA-20-oxo-LTB4 + O2 -> (18E)-20-oxo-20-CoA-LTB4 + H2O2 | mitochondria | 1.3.3.6 | ACOX3 or ACOX1 | 12054595
HMR_1255 | (18E)-20-oxo-20-CoA-LTB4 + H2O -> 20-CoA-20-oxo-18r-hydroxy-LTB4 | mitochondria | 4.2.1.17 | HADHA and EHHADH and ECHS1 | 12054595
HMR_1257 | 20-CoA-20-oxo-18r-hydroxy-LTB4 + NAD+ -> 18,20-dioxo-20-CoA-LTB4 + H+ + NADH | mitochondria | 1.1.1.35, 1.1.1.211 | HSD17B10 and HADHA and HADH | 12054595
HMR_1259 | 18,20-dioxo-20-CoA-LTB4 + CoA -> 18-CoA-18-oxo-dinor-LTB4 + acetyl-CoA | mitochondria | 2.3.1.16, 1.1.1.211 | HADHA and HADHB and ACAA2 | 12054595
HMR_1261 | 18-CoA-18-oxo-dinor-LTB4 + H2O -> CoA + H+ + omega-carboxy-trinor-LTB4 | mitochondria | 3.1.2.2 | ACOT7 or ACOT2 or ACOT1 | 11673457
HMR_1246 | 20-COOH-10,11-dihydro-LTB4 + NADP+ -> 20-COOH-LTB4 + H+ + NADPH | peroxisome | 1.1.1.184 | DHRS4 or CBR1 or CBR3 | 9862787, 8847485
HMR_1251 | 20-COOH-LTB4 + ATP + CoA <-> 20-CoA-20-oxo-LTB4 + AMP + PPi | peroxisome | 6.2.1.3 | ACSL4 or ACSBG1 or ACSL3 or ACSL1 | 9784915
HMR_1254 | 20-CoA-20-oxo-LTB4 + O2 -> (18E)-20-oxo-20-CoA-LTB4 + H2O2 | peroxisome | 1.3.3.6 | ACOX3 or ACOX1 | 12054595
HMR_1256 | (18E)-20-oxo-20-CoA-LTB4 + H2O -> 20-CoA-20-oxo-18r-hydroxy-LTB4 | peroxisome | 4.2.1.17 | HADHA and EHHADH and ECI1 and ECI2 | 12054595
HMR_1258 | 20-CoA-20-oxo-18r-hydroxy-LTB4 + NAD+ -> 18,20-dioxo-20-CoA-LTB4 + H+ + NADH | peroxisome | 1.1.1.35, 1.1.1.211 | ACAA1 and EHHADH and HSD17B4 | 12054595
HMR_1260 | 18,20-dioxo-20-CoA-LTB4 + CoA -> 18-CoA-18-oxo-dinor-LTB4 + acetyl-CoA | peroxisome | 2.3.1.16 | ACAA1 and MYO5B | 12054595
HMR_1262 | 18-CoA-18-oxo-dinor-LTB4 + H2O -> CoA + H+ + omega-carboxy-trinor-LTB4 | peroxisome | 3.1.2.2 | ACOT7 or ACOT2 or ACOT1 | 11673457
HMR_1250 | 20-COOH-LTB4 + ATP + CoA <-> 20-CoA-20-oxo-LTB4 + AMP + PPi | endoplasmic reticulum | 6.2.1.3 | ACSL4 or ACSBG1 or ACSL3 or ACSL1 | 9784915
HMR_1265 | 10,11-dihydro-LTB4-CoA + AMP + PPi <-> 10,11-dihydro-LTB4 + ATP + CoA | endoplasmic reticulum | 6.2.1.3 | ACSL4 or ACSBG1 or ACSL3 or ACSL1 | 9784915
HMR_1270 | 10,11-dihydro-LTB4-CoA + O2 -> 5(S),12(R)-dihydroxy-eicosa-2,8-trans-6,14-cis-tetraenoyl-CoA + H2O2 | mitochondria | 1.3.3.6 | ACOX3 or ACOX1 | 11368003, 9862787
HMR_1272 | 5(S),12(R)-dihydroxy-eicosa-2,8-trans-6,14-cis-tetraenoyl-CoA + H2O -> 3(S),5(S),12(R)-trihydroxy-eicosa-8-trans-6,14-cis-trienoyl-CoA | mitochondria | 4.2.1.17 | HADHA and EHHADH and ECHS1 | 11368003, 9862787
HMR_1274 | 3(S),5(S),12(R)-trihydroxy-eicosa-8-trans-6,14-cis-trienoyl-CoA + NAD+ -> 3-oxo-5(S),12(R)-dihydroxy-eicosa-8-trans-6,14-cis-trienoyl-CoA + H+ + NADH | mitochondria | 1.1.1.35, 1.1.1.211 | HSD17B10 and HADHA and HADH | 11368003, 9862787
HMR_1276 | 3-oxo-5(S),12(R)-dihydroxy-eicosa-8-trans-6,14-cis-trienoyl-CoA + CoA -> 3(S),10(R)-OH-octadeca-6-trans-4,12-cis-trienoyl-CoA + acetyl-CoA | mitochondria | 2.3.1.16, 1.1.1.211 | HADHA and HADHB and ACAA2 | 9862787, 11368003
HMR_1278 | 3(S),10(R)-OH-octadeca-6-trans-4,12-cis-trienoyl-CoA + H2O -> 3(S),10(R)-OH-octadeca-6-trans-4,12-cis-trienoate + CoA + H+ | mitochondria | 3.1.2.2 | ACOT7 or ACOT2 or ACOT1 | 11673457
HMR_1271 | 10,11-dihydro-LTB4-CoA + O2 -> 5(S),12(R)-dihydroxy-eicosa-2,8-trans-6,14-cis-tetraenoyl-CoA + H2O2 | peroxisome | 1.3.3.6 | ACOX3 or ACOX1 | 11368003, 9862787
HMR_1273 | 5(S),12(R)-dihydroxy-eicosa-2,8-trans-6,14-cis-tetraenoyl-CoA + H2O -> 3(S),5(S),12(R)-trihydroxy-eicosa-8-trans-6,14-cis-trienoyl-CoA | peroxisome | 4.2.1.17 | HADHA and EHHADH and ECI1 and ECI2 | 11368003, 9862787
HMR_1275 | 3(S),5(S),12(R)-trihydroxy-eicosa-8-trans-6,14-cis-trienoyl-CoA + NAD+ -> 3-oxo-5(S),12(R)-dihydroxy-eicosa-8-trans-6,14-cis-trienoyl-CoA + H+ + NADH | peroxisome | 1.1.1.35, 1.1.1.211 | ACAA1 and EHHADH and HSD17B4 | 11368003, 9862787
HMR_1277 | 3-oxo-5(S),12(R)-dihydroxy-eicosa-8-trans-6,14-cis-trienoyl-CoA + CoA -> 3(S),10(R)-OH-octadeca-6-trans-4,12-cis-trienoyl-CoA + acetyl-CoA | peroxisome | 2.3.1.16 | ACAA1 and MYO5B | 9862787, 11368003
HMR_1279 | 3(S),10(R)-OH-octadeca-6-trans-4,12-cis-trienoyl-CoA + H2O -> 3(S),10(R)-OH-octadeca-6-trans-4,12-cis-trienoate + CoA + H+ | peroxisome | 3.1.2.2 | ACOT7 or ACOT2 or ACOT1 | 11673457
HMR_1287 | H+ + leukotriene E4 + NADPH + O2 -> 20-hydroxy-LTE4 + H2O + NADP+ | peroxisome | 1.14.13.34 | - | 12054595
HMR_1288 | 20-hydroxy-LTE4 + NAD+ -> 20-oxo-LTE4 + H+ + NADH | peroxisome | 1.1.1.1 | ADHFE1 or ADH5 | 12054595
HMR_1289 | 20-oxo-LTE4 + H2O + NAD+ -> 20-COOH-LTE4 + 2 H+ + NADH | peroxisome | 1.2.1.3 | ALDH3A2 or ALDH2 or ALDH1B1 or ALDH9A1 or ALDH7A1 | 12054595
HMR_1290 | 20-COOH-LTE4-CoA + AMP + PPi <-> 20-COOH-LTE4 + ATP + CoA | peroxisome | 6.2.1.3 | ACSL4 or ACSBG1 or ACSL3 or ACSL1 | 9784915
HMR_1291 | 20-COOH-LTE4-CoA + O2 -> (18E)-20-oxo-20-CoA-LTE4 + H2O2 | peroxisome | 1.3.3.6 | ACOX3 or ACOX1 | 12054595
HMR_1292 | (18E)-20-oxo-20-CoA-LTE4 + H2O -> 18(R)-hydroxy-20-oxo-20-CoA-LTE4 | peroxisome | 4.2.1.17 | HADHA and EHHADH and ECI1 and ECI2 | 12054595
HMR_1293 | 18(R)-hydroxy-20-oxo-20-CoA-LTE4 + NAD+ -> 20-COOH-18-oxo-LTE4-CoA + H+ + NADH | peroxisome | 1.1.1.35, 1.1.1.211 | ACAA1 and EHHADH and HSD17B4 | 12054595
HMR_1294 | 20-COOH-18-oxo-LTE4-CoA + CoA -> acetyl-CoA + omega-COOH-dinor-LTE4-CoA | peroxisome | 2.3.1.16 | ACAA1 and MYO5B | 12054595
HMR_1295 | 18-COOH-LTE4 + CoA + H+ <-> H2O + omega-COOH-dinor-LTE4-CoA | peroxisome | 3.1.2.2 | ACOT7 or ACOT2 or ACOT1 | 11673457
HMR_1296 | O2 + omega-COOH-dinor-LTE4-CoA -> 18-COOH-(16E)-dinor-LTE5-CoA + 7 H+ | peroxisome | 1.3.3.6 | ACOX3 or ACOX1 | 12054595
HMR_1297 | 18-COOH-(15E)-dinor-LTE4-CoA + NADP+ <-> 18-COOH-(16E)-dinor-LTE5-CoA + H+ + NADPH | peroxisome | 1.3.1.34 | DECR1 or DECR2 | 12054595
HMR_1298 | 16e-18-oxo-18-CoA-dinor-LTE4 <-> 18-COOH-(15E)-dinor-LTE4-CoA | peroxisome | 5.3.3.8 | HADHA and EHHADH and ECI1 and ECI2 | 12054595
HMR_1299 | 16e-18-oxo-18-CoA-dinor-LTE4 + H2O -> 16(S)-hydroxy-18-oxo-18-CoA-LTE4 | peroxisome | 4.2.1.17 | HADHA and EHHADH and ECI1 and ECI2 | 12054595
HMR_1300 | 16(S)-hydroxy-18-oxo-18-CoA-LTE4 + NAD+ -> 16,18-oxo-18-CoA-dinor-LTE4 + H+ + NADH | peroxisome | 1.1.1.35, 1.1.1.211 | ACAA1 and EHHADH and HSD17B4 | 12054595
HMR_1301 | 16e-18-oxo-18-CoA-dinor-LTE4 + CoA -> acetyl-CoA + 5 H+ + omega-COOH-tetranor-LTE3-CoA | peroxisome | 2.3.1.16 | ACAA1 and MYO5B | -
HMR_1303 | 5 H+ + O2 + omega-COOH-tetranor-LTE3-CoA -> (13E)-tetranor-16-oxo-16-CoA-LTE4 + H2O2 | peroxisome | 1.3.3.6 | ACOX3 or ACOX1 | -
HMR_1304 | (13E)-tetranor-16-oxo-16-CoA-LTE4 + H2O -> (13E)-tetranor-16-carboxy-LTE4 + CoA + H+ | peroxisome | 3.1.2.2 | ACOT7 or ACOT2 or ACOT1 | 11673457
HMR_4796 | H2O + leukotriene C4 -> glutamate + LTD4 | cytosol | 2.3.2.2 | GGT1 or GGT7 or GGTLC3 | 1968061

Genes: LTA4H, RNPEP, GGT1, GGT7, DPEP1, ZDHHC6, HHAT, LPCAT2, NAT14, SH3GLB1, ZDHHC8, PNPLA3, NAA10, PORCN, PLA2G15, YKT6, NAT9, NAA40, LPCAT3, NAA50, NAA60, LPGAT1, MBOAT7, NAT10, ZDHHC4, ESCO1, MBOAT2, NAT8, LIPT1, LPCAT1, ZDHHC7, ZDHHC5, ZDHHC1, ZDHHC12, ZDHHC3, ZDHHC19, NAT16, ZDHHC16, ESCO2, MBOAT1, LCLAT1, NAA20, ZDHHC24, ZDHHC14, ZDHHC21, LPCAT4, ZDHHC13, ZDHHC20, ZDHHC23, ZDHHC17, ZDHHC9, ZDHHC11, ZDHHC18, ZDHHC11B, NAA80, HPGD, HSD17B14, HSD3B7, DHRS2, HTATIP2, RDH10, MDH1B, RDH12, CBR4, CTBP1, RDH13, BDH2, HSD11B1L, WWOX, AKR1C1, ADH5, HSD17B11, HSD17B8, RDH14, DHRS4, CBR1, CBR3, GSTO2, GSTP1, MGST2, GSTT2, GSTZ1, GSTT2B, GSTM1, GSTM3, MGST3, PTGES, GSTO1, GSTM4, GSTA4, GSTK1, GSTM2, ADHFE1, ALDH3A2, ALDH2, ALDH1B1, ALDH9A1, ALDH7A1, CYP1B1, CYP1A1, CYP2U1, CYP3A7-CYP3A51P, ACSL4, ACSBG1, ACSL3, ACSL1, ACOX3, ACOX1, HADHA, EHHADH, ECHS1, ECI1, ECI2, HSD17B10, HADH, ACAA1, HSD17B4, HADHB, ACAA2, MYO5B, ACOT7, ACOT2, ACOT1, PTGR1, HSD17B12, CYP4F11, DECR1, DECR2, GGTLC3

Subsystem: Leukotriene metabolism